glycosaminoglycan-protein linkage region biosynthesis in an organism or community that the file does not name
Subsystem of Prokaryote_Universal (emmamglass/reconstructor), a genome-scale metabolic model of an organism or community that the file does not name. It holds 12 reactions.
The model file names no subsystems; reactions are grouped by the subsystem or pathway that their identifiers have in BiGG, VMH, KEGG or MetaCyc, so a group may be only a fragment of its pathway.

- UDP-xylose + Core-Protein-L-Serine <-> UDP + Core-Protein-L-Ser-Xyl in the cytosol. Udp-D-Xylose:Core Protein Xylosyltransferase (EC 2.4.2.26), no gene assigned.
- UDP-galactose + Core-Protein-L-Ser-Xyl <-> UDP + 4-beta-D-galactosyl-O-beta-D-xylosyl-[core protein] in the cytosol. Udp-Galactose:O-Beta-D-Xylosylprotein 4-Beta-D-Galactosyltransferase (EC 2.4.1.133), no gene assigned.
- UDP-galactose + Core-Protein-L-Ser-Xyl <-> UDP + 4-beta-D-galactosyl-O-beta-D-xylosyl-[core protein] in the cytosol. Udp-Galactose:O-Beta-D-Xylosylprotein 4-Beta-D-Galactosyltransferase (EC 2.4.1.133), no gene assigned.
- UDP-galactose + 4-beta-D-galactosyl-O-beta-D-xylosyl-[core protein] <-> UDP + 3-beta-D-galactosyl-4-beta-D-galactosyl-O-beta-D-xylosyl-[core protein] in the cytosol. Galactosyltransferase Ii (EC 2.4.1.134), no gene assigned.
- UDP-galactose + 4-beta-D-galactosyl-O-beta-D-xylosyl-[core protein] <-> UDP + 3-beta-D-galactosyl-4-beta-D-galactosyl-O-beta-D-xylosyl-[core protein] in the cytosol. Galactosyltransferase Ii (EC 2.4.1.134), no gene assigned.
- UDPglucuronate + 3-beta-D-galactosyl-4-beta-D-galactosyl-O-beta-D-xylosyl-[core protein] <-> UDP + 3-O-(beta-D-glucuronosyl-(1->3)-beta-D-galactosyl-(1->3)-beta-D-galactosyl-(1->4)-beta-D-xylosyl)-L-serine residue in the cytosol. Glucuronosyltransferase I (EC 2.4.1.135), no gene assigned.
- UDPglucuronate + 3-beta-D-galactosyl-4-beta-D-galactosyl-O-beta-D-xylosyl-[core protein] <-> UDP + 3-O-(beta-D-glucuronosyl-(1->3)-beta-D-galactosyl-(1->3)-beta-D-galactosyl-(1->4)-beta-D-xylosyl)-L-serine residue in the cytosol. Glucuronosyltransferase I (EC 2.4.1.135), no gene assigned.
- UDPglucuronate + 3-beta-D-galactosyl-4-beta-D-galactosyl-O-beta-D-xylosyl-[core protein] <-> UDP + 3-O-(beta-D-glucuronosyl-(1->3)-beta-D-galactosyl-(1->3)-beta-D-galactosyl-(1->4)-beta-D-xylosyl)-L-serine residue in the cytosol. 2.4.1.135-RXN, no gene assigned.
- 4-beta-D-galactosyl-O-beta-D-xylosyl-[core protein] + UDP-D-galactopyranose <-> UDP + 3-beta-D-galactosyl-4-beta-D-galactosyl-O-beta-D-xylosyl-[core protein] in the cytosol. rxn46985_c (EC 2.4.1.134), no gene assigned.
- Core-Protein-L-Ser-Xyl + UDP-D-galactopyranose <-> UDP + 4-beta-D-galactosyl-O-beta-D-xylosyl-[core protein] in the cytosol. rxn42169_c (EC 2.4.1.133), no gene assigned.
- UDP-xylose + Core-Protein-L-Serine <-> UDP + Core-Protein-L-Ser-Xyl in the cytosol. Udp-D-Xylose:Core Protein Xylosyltransferase (EC 2.4.2.26), no gene assigned.
- UDP-xylose + Protein-L-serines <-> UDP + Core-Protein-L-Ser-Xyl in the cytosol. rxn47722_c (EC 2.4.2.26), no gene assigned.